One subsystem of AGORA2 Staphylococcus aureus M0529, a genome-scale metabolic model of Staphylococcus aureus M0529, version 2.01: 5 reactions and 5 genes.

1. acetolactate decarboxylase, EC 4.1.1.5
   (S)-2-Acetolactate + H+ → (R)-Acetoin + CO2  (cytosol)
   Genes: U5E_RS07125 or U5E_RS05215

2. acetoin dehydrogenase complex, EC 2.3.1.190
   (R)-Acetoin + CoA + NAD+ ⇌ Acetaldehyde + Acetyl-CoA + H+ + NADH  (cytosol)

3. R R butanediol dehydrogenase, EC 1.1.1.4
   R R 2 3 Butanediol + NAD+ ⇌ (R)-Acetoin + H+ + NADH  (cytosol)
   Genes: U5E_RS08230

4. acyl-CoA dehydrogenase (butanoyl-CoA), EC 1.3.8.1
   crotonoyl-CoA(4-) + H+ + NADH ⇌ Butanoyl-CoA + NAD+  (cytosol)
   Genes: U5E_RS05585 or U5E_RS08470

5. acyl-CoA dehydrogenase (hexanoyl-CoA), EC 1.3.8.1
   H+ + trans-Hex-2-enoyl-CoA + NADH ⇌ Hexanoyl-CoA (n-C6:0CoA) + NAD+  (cytosol)
   Genes: U5E_RS05585 or U5E_RS08470

Genes: U5E_RS07125, U5E_RS05215, U5E_RS05585, U5E_RS08470, U5E_RS08230

Subsystem: Butanoate metabolism